AGORA2 Acinetobacter baumannii 1656 2: Transport, periplasmatic (part 1 of 2)
Organism: Acinetobacter baumannii 1656 2
305 reactions.

1. 2-Hydroxyphenylacetate diffusion extracellular to periplasm
   2-Hydroxyphenylacetate [extracellular space] <-> 2-Hydroxyphenylacetate [periplasm]

2. 2-Hydroxyphenylacetate transport in via proton symport reversible, periplasmatic
   2-Hydroxyphenylacetate [periplasm] + H+ [periplasm] <-> 2-Hydroxyphenylacetate [cytosol] + H+ [cytosol]

3. 4-Aminobutanoate diffusion extracellular to periplasm
   4-Aminobutanoate [extracellular space] <-> 4-Aminobutanoate [periplasm]

4. Transport of 4-Aminobutyrate  via Proton Symport, Reversible, periplasmatic
   4-Aminobutanoate [periplasm] + H+ [periplasm] <-> 4-Aminobutanoate [cytosol] + H+ [cytosol]

5. 4-hydroxyphenylacetate diffusion extracellular to periplasm
   4-hydroxyphenylacetate [extracellular space] <-> 4-hydroxyphenylacetate [periplasm]

6. hydroxyphenylacetate transport in via proton symporter, periplasmatic
   4-hydroxyphenylacetate [periplasm] + H+ [periplasm] <-> 4-hydroxyphenylacetate [cytosol] + H+ [cytosol]

7. 7-Aminoclonazepam diffusion extracellular to periplasm
   7-Aminoclonazepam [extracellular space] <-> 7-Aminoclonazepam [periplasm]

8. 7-Aminoclonazepam transport, reversible, hypothetical reaction, periplasmatic
   7-Aminoclonazepam [periplasm] <-> 7-Aminoclonazepam [cytosol]

9. acetoacetate diffusion extracellular to periplasm
   Acetoacetate [extracellular space] <-> Acetoacetate [periplasm]

10. Acetoacetate Transport via Proton Symport, periplasmatic
   Acetoacetate [periplasm] + H+ [periplasm] <-> Acetoacetate [cytosol] + H+ [cytosol]

11. acetaldehyde diffusion extracellular to periplasm
   Acetaldehyde [extracellular space] <-> Acetaldehyde [periplasm]

12. Acetaldehyde Reversible Transport, periplasmatic
   Acetaldehyde [periplasm] <-> Acetaldehyde [cytosol]

13. N-acetyl-D-glucosamine diffusion extracellular to periplasm
   N-acetyl-D-glucosamine [extracellular space] <-> N-acetyl-D-glucosamine [periplasm]

14. N-Acetyl-D-glucosamine transport via PEP:Pyr PTS, periplasmatic
   N-acetyl-D-glucosamine [periplasm] + Phosphoenolpyruvate [cytosol] -> N-acetyl-D-glucosamine 6-phosphate(2-) [cytosol] + Pyruvate [cytosol]

15. acetate diffusion extracellular to periplasm
   Acetate [extracellular space] <-> Acetate [periplasm]

16. acetate transporter, periplasmatic
   Acetate [periplasm] <-> Acetate [cytosol]

17. Adenine diffusion extracellular to periplasm
   Adenine [extracellular space] <-> Adenine [periplasm]

18. Adenosylcobalamin diffusion extracellular to periplasm
   Adenosylcobalamin [extracellular space] <-> Adenosylcobalamin [periplasm]

19. Adenosylcobalamin transport via ABC system, periplasmatic
   Adenosylcobalamin [periplasm] + ATP [cytosol] + H2O [cytosol] -> Adenosylcobalamin [cytosol] + ADP [cytosol] + H+ [cytosol] + phosphate [cytosol]

20. 2-Oxoglutarate diffusion extracellular to periplasm
   2-Oxoglutarate [extracellular space] <-> 2-Oxoglutarate [periplasm]

21. 2-oxoglutarate reversible transport via symport, periplasmatic
   2-Oxoglutarate [periplasm] + H+ [periplasm] <-> 2-Oxoglutarate [cytosol] + H+ [cytosol]

22. L-alanyl-L-aspartate diffusion extracellular to periplasm
   L-alanyl-L-aspartate [extracellular space] <-> L-alanyl-L-aspartate [periplasm]

23. L-alanyl-L-aspartate transport via ABC system, periplasmatic
   L-alanyl-L-aspartate [periplasm] + ATP [cytosol] + H2O [cytosol] -> ADP [cytosol] + L-alanyl-L-aspartate [cytosol] + H+ [cytosol] + phosphate [cytosol]

24. L-alanyl-L-glutamine diffusion extracellular to periplasm
   L-alanyl-L-glutamine [extracellular space] <-> L-alanyl-L-glutamine [periplasm]

25. L-alanyl-L-glutamine transport via ABC system, periplasmatic
   L-alanyl-L-glutamine [periplasm] + ATP [cytosol] + H2O [cytosol] -> ADP [cytosol] + L-alanyl-L-glutamine [cytosol] + H+ [cytosol] + phosphate [cytosol]

26. L-alanyl-L-glutamate diffusion extracellular to periplasm
   L-alanyl-L-glutamate [extracellular space] <-> L-alanyl-L-glutamate [periplasm]

27. L-alanyl-L-glutamate transport via ABC system, periplasmatic
   L-alanyl-L-glutamate [periplasm] + ATP [cytosol] + H2O [cytosol] -> ADP [cytosol] + L-alanyl-L-glutamate [cytosol] + H+ [cytosol] + phosphate [cytosol]

28. L-alanylglycine diffusion extracellular to periplasm
   L-alanylglycine [extracellular space] <-> L-alanylglycine [periplasm]

29. L-alanylglycine transport via ABC system, periplasmatic
   L-alanylglycine [periplasm] + ATP [cytosol] + H2O [cytosol] -> ADP [cytosol] + L-alanylglycine [cytosol] + H+ [cytosol] + phosphate [cytosol]

30. L-alanyl-L-histidine diffusion extracellular to periplasm
   L-alanyl-L-histidine [extracellular space] <-> L-alanyl-L-histidine [periplasm]

31. L-alanyl-L-histidine transport via ABC system, periplasmatic
   L-alanyl-L-histidine [periplasm] + ATP [cytosol] + H2O [cytosol] -> ADP [cytosol] + L-alanyl-L-histidine [cytosol] + H+ [cytosol] + phosphate [cytosol]

32. L-alanyl-L-leucine diffusion extracellular to periplasm
   L-alanyl-L-leucine [extracellular space] <-> L-alanyl-L-leucine [periplasm]

33. L-alanyl-L-leucine transport via ABC system, periplasmatic
   L-alanyl-L-leucine [periplasm] + ATP [cytosol] + H2O [cytosol] -> ADP [cytosol] + L-alanyl-L-leucine [cytosol] + H+ [cytosol] + phosphate [cytosol]

34. L-alanyl-L-threonine diffusion extracellular to periplasm
   L-alanyl-L-threonine [extracellular space] <-> L-alanyl-L-threonine [periplasm]

35. L-alanyl-L-threonine transport via ABC system, periplasmatic
   L-alanyl-L-threonine [periplasm] + ATP [cytosol] + H2O [cytosol] -> ADP [cytosol] + L-alanyl-L-threonine [cytosol] + H+ [cytosol] + phosphate [cytosol]

36. D-alanine diffusion extracellular to periplasm
   D-alanine [extracellular space] <-> D-alanine [periplasm]

37. D-Alanine Transport via Proton Symport, periplasmatic
   D-alanine [periplasm] + H+ [periplasm] <-> D-alanine [cytosol] + H+ [cytosol]

38. L-alanine diffusion extracellular to periplasm
   L-alanine [extracellular space] <-> L-alanine [periplasm]

39. Transport of Alanine via Pat4, periplasmatic
   L-alanine [periplasm] <-> L-alanine [cytosol]

40. L-alanine transport in via proton symport, periplasmatic
   L-alanine [periplasm] + H+ [periplasm] -> L-alanine [cytosol] + H+ [cytosol]

41. Alanine-Sodium Symporter, periplasmatic
   L-alanine [periplasm] + Sodium [periplasm] -> L-alanine [cytosol] + Sodium [cytosol]

42. Allantoin diffusion extracellular to periplasm
   Allantoin [extracellular space] <-> Allantoin [periplasm]

43. Allatoin transport in via proton symport, periplasmatic
   Allantoin [periplasm] + H+ [periplasm] <-> Allantoin [cytosol] + H+ [cytosol]

44. 7-Amino Nitrozepam diffusion extracellular to periplasm
   7-Amino Nitrozepam [extracellular space] <-> 7-Amino Nitrozepam [periplasm]

45. 7-Amino Nitrozepam transport, reversible, hypothetical reaction, periplasmatic
   7-Amino Nitrozepam [periplasm] <-> 7-Amino Nitrozepam [cytosol]

46. Arbutin diffusion extracellular to periplasm
   Arbutin [extracellular space] <-> Arbutin [periplasm]

47. arbutin transport via PEP:Pyr PTS, periplasmatic
   Arbutin [periplasm] + Phosphoenolpyruvate [cytosol] -> Arbutin 6-phosphate [cytosol] + Pyruvate [cytosol]

48. L-arginine diffusion extracellular to periplasm
   L-arginine [extracellular space] <-> L-arginine [periplasm]

49. L arginine transport in via proton symport, periplasmatic
   L-arginine [periplasm] + H+ [periplasm] -> L-arginine [cytosol] + H+ [cytosol]

50. Y+Lat2 Utilized Transport, periplasmatic
   L-arginine [periplasm] + Ornithine [cytosol] <-> L-arginine [cytosol] + Ornithine [periplasm]

51. ornithine transport via ABC system, periplasmatic, EC 3.6.3.21
   ATP [cytosol] + H2O [cytosol] + Ornithine [periplasm] -> ADP [cytosol] + H+ [cytosol] + Ornithine [cytosol] + phosphate [cytosol]

52. Ornithine diffusion extracellular to periplasm
   Ornithine [extracellular space] <-> Ornithine [periplasm]

53. L-aspartate diffusion extracellular to periplasm
   L-aspartate [extracellular space] <-> L-aspartate [periplasm]

54. L-aspartate transport via ABC system, periplasmatic, EC 3.6.3.21
   L-aspartate [periplasm] + ATP [cytosol] + H2O [cytosol] -> ADP [cytosol] + L-aspartate [cytosol] + H+ [cytosol] + phosphate [cytosol]

55. L-aspartate reversible transport via proton symport, periplasmatic
   L-aspartate [periplasm] + H+ [periplasm] <-> L-aspartate [cytosol] + H+ [cytosol]

56. Aspartate transport via proton symport (2 H) irreversible, periplasmatic
   L-aspartate [periplasm] + 2 H+ [periplasm] -> L-aspartate [cytosol] + 2 H+ [cytosol]

57. (R)-3-hydroxybutyrate diffusion extracellular to periplasm
   (R)-3-hydroxybutyrate [extracellular space] <-> (R)-3-hydroxybutyrate [periplasm]

58. Transport of (R)-3-hydroxybutanoate [extraorganism-cytosol](passive), periplasmatic
   (R)-3-hydroxybutyrate [periplasm] <-> (R)-3-hydroxybutyrate [cytosol]

59. butanesulfonate diffusion extracellular to periplasm
   butanesulfonate [extracellular space] <-> butanesulfonate [periplasm]

60. butanesulfonate transport via ABC system, periplasmatic
   ATP [cytosol] + butanesulfonate [periplasm] + H2O [cytosol] -> ADP [cytosol] + butanesulfonate [cytosol] + H+ [cytosol] + phosphate [cytosol]

61. butyrate diffusion extracellular to periplasm
   Butyrate [extracellular space] <-> Butyrate [periplasm]

62. Butyrate Transport via Proton Symport, Reversible, periplasmatic
   Butyrate [periplasm] + H+ [periplasm] <-> Butyrate [cytosol] + H+ [cytosol]

63. calcium(2+) diffusion extracellular to periplasm, EC 3.6.3.8
   calcium(2+) [extracellular space] <-> calcium(2+) [periplasm]

64. Calcium transport via proton antiport, irreversible, periplasmatic
   calcium(2+) [periplasm] + H+ [cytosol] -> calcium(2+) [cytosol] + H+ [periplasm]

65. Cob(I)alamin diffusion extracellular to periplasm
   Cob(I)alamin [extracellular space] <-> Cob(I)alamin [periplasm]

66. Cob(1)alamin transport via ABC system, periplasmatic, EC 3.6.3.33
   ATP [cytosol] + Cob(I)alamin [periplasm] + H2O [cytosol] -> ADP [cytosol] + Cob(I)alamin [cytosol] + H+ [cytosol] + phosphate [cytosol]

67. Cob(II)alamin diffusion extracellular to periplasm
   Cob(II)alamin [extracellular space] <-> Cob(II)alamin [periplasm]

68. Cob(II)alamin transport via ABC system, periplasmatic
   ATP [cytosol] + Cob(II)alamin [periplasm] + H2O [cytosol] -> ADP [cytosol] + Cob(II)alamin [cytosol] + H+ [cytosol] + phosphate [cytosol]

69. cadmium transport out via ABC system, periplasmatic
   ATP [cytosol] + Cadmium [cytosol] + H2O [cytosol] -> ADP [cytosol] + Cadmium [periplasm] + H+ [cytosol] + phosphate [cytosol]

70. cadmium transport out via antiport, reversible, periplasmatic
   Cadmium [cytosol] + H+ [periplasm] + potassium [periplasm] <-> Cadmium [periplasm] + H+ [cytosol] + potassium [cytosol]

71. Cadmium diffusion extracellular to periplasm
   Cadmium [extracellular space] <-> Cadmium [periplasm]

72. potassium transport via uniport reversible (facilitated diffusion), periplasmatic
   potassium [periplasm] <-> potassium [cytosol]

73. potassium proton antiporter irreversible, periplasmatic
   H+ [periplasm] + potassium [cytosol] -> H+ [cytosol] + potassium [periplasm]

74. potassium diffusion extracellular to periplasm
   potassium [extracellular space] <-> potassium [periplasm]

75. ZN2t4, periplasmatic
   H+ [periplasm] + potassium [periplasm] + Zinc [cytosol] <-> H+ [cytosol] + potassium [cytosol] + Zinc [periplasm]

76. Zinc diffusion extracellular to periplasm
   Zinc [extracellular space] <-> Zinc [periplasm]

77. zinc transport via ABC system, periplasmatic, EC 3.6.3.5
   ATP [cytosol] + H2O [cytosol] + Zinc [periplasm] -> ADP [cytosol] + H+ [cytosol] + phosphate [cytosol] + Zinc [cytosol]

78. L-cysteinylglycine diffusion extracellular to periplasm
   L-cysteinylglycine [extracellular space] <-> L-cysteinylglycine [periplasm]

79. L-cysteinylglycine transport via ABC system, periplasmatic
   ATP [cytosol] + L-cysteinylglycine [periplasm] + H2O [cytosol] -> ADP [cytosol] + L-cysteinylglycine [cytosol] + H+ [cytosol] + phosphate [cytosol]

80. Chloramphenicol diffusion extracellular to periplasm
   Chloramphenicol [extracellular space] <-> Chloramphenicol [periplasm]

81. Chloramphenicol transport, reversible, hypothetical reaction, periplasmatic
   Chloramphenicol [periplasm] <-> Chloramphenicol [cytosol]

82. Choline diffusion extracellular to periplasm
   Choline [extracellular space] <-> Choline [periplasm]

83. choline transport via proton symport, reversible, periplasmatic
   Choline [periplasm] + H+ [periplasm] <-> Choline [cytosol] + H+ [cytosol]

84. Citrate diffusion extracellular to periplasm
   Citrate [extracellular space] <-> Citrate [periplasm]

85. iron (III) dicitrate transport via ABC system, periplasmatic
   ATP [cytosol] + 2 Citrate [periplasm] + Fe3+ [periplasm] + H2O [cytosol] -> ADP [cytosol] + 2 Citrate [cytosol] + Fe3+ [cytosol] + H+ [cytosol] + phosphate [cytosol]

86. Chloride diffusion extracellular to periplasm
   Chloride [extracellular space] <-> Chloride [periplasm]

87. Major Facilitator(MFS) TCDB:2.A.1.14.6, periplasmatic
   Chloride [periplasm] <-> Chloride [cytosol]

88. carbon dioxide diffusion extracellular to periplasm
   CO2 [extracellular space] <-> CO2 [periplasm]

89. CO2 Transporter via Diffusion, periplasmatic
   CO2 [periplasm] <-> CO2 [cytosol]

90. Co2+ diffusion extracellular to periplasm
   Co2+ [extracellular space] <-> Co2+ [periplasm]

91. cobalt transport in/out via permease (no H+), periplasmatic
   Co2+ [cytosol] <-> Co2+ [periplasm]

92. cytosine diffusion extracellular to periplasm
   cytosine [extracellular space] <-> cytosine [periplasm]

93. cytosine transport in via proton symport, periplasmatic
   cytosine [periplasm] + H+ [periplasm] -> cytosine [cytosol] + H+ [cytosol]

94. Cu2+ diffusion extracellular to periplasm
   Cu2+ [extracellular space] <-> Cu2+ [periplasm]

95. Copper transport via ABC system, periplasmatic
   ATP [cytosol] + Cu2+ [periplasm] + H2O [cytosol] -> ADP [cytosol] + Cu2+ [cytosol] + H+ [cytosol] + phosphate [cytosol]

96. Copper export via ATPase, periplasmatic
   ATP [cytosol] + Cu2+ [cytosol] + H2O [cytosol] -> ADP [cytosol] + Cu2+ [periplasm] + H+ [cytosol] + phosphate [cytosol]

97. Cyanate diffusion extracellular to periplasm
   Cyanate [extracellular space] <-> Cyanate [periplasm]

98. Cyanate transport via proton symport, periplasmatic
   Cyanate [periplasm] + H+ [periplasm] -> Cyanate [cytosol] + H+ [cytosol]

99. Clonazepam diffusion extracellular to periplasm
   Clonazepam [extracellular space] <-> Clonazepam [periplasm]

100. Clonazepam transport, reversible, hypothetical reaction, periplasmatic
   Clonazepam [periplasm] <-> Clonazepam [cytosol]

101. ethanesulfonate diffusion extracellular to periplasm
   ethanesulfonate [extracellular space] <-> ethanesulfonate [periplasm]

102. ethanesulfonate transport via ABC system, periplasmatic
   ATP [cytosol] + ethanesulfonate [periplasm] + H2O [cytosol] -> ADP [cytosol] + ethanesulfonate [cytosol] + H+ [cytosol] + phosphate [cytosol]

103. ethanol diffusion extracellular to periplasm
   Ethanol [extracellular space] <-> Ethanol [periplasm]

104. ethanol reversible transport via proton symport, periplasmatic
   Ethanol [periplasm] + H+ [periplasm] <-> Ethanol [cytosol] + H+ [cytosol]

105. Fe2+ diffusion extracellular to periplasm
   Fe2+ [extracellular space] <-> Fe2+ [periplasm]

106. iron (II) transport via ABC system, periplasmatic
   ATP [cytosol] + Fe2+ [periplasm] + H2O [cytosol] -> ADP [cytosol] + Fe2+ [cytosol] + H+ [cytosol] + phosphate [cytosol]

107. Fe3+ diffusion extracellular to periplasm
   Fe3+ [extracellular space] <-> Fe3+ [periplasm]

108. iron (III) transport via ABC system, periplasmatic, EC 3.6.3.30
   ATP [cytosol] + Fe3+ [periplasm] + H2O [cytosol] -> ADP [cytosol] + Fe3+ [cytosol] + H+ [cytosol] + phosphate [cytosol]

109. Ferrichrome diffusion extracellular to periplasm
   Ferrichrome [extracellular space] <-> Ferrichrome [periplasm]

110. Ferrichrome transport via ABC module, periplasmatic, EC 3.6.3.34
   ATP [cytosol] + Ferrichrome [periplasm] + H2O [cytosol] -> ADP [cytosol] + Ferrichrome [cytosol] + H+ [cytosol] + phosphate [cytosol]

111. D-Fructose diffusion extracellular to periplasm
   D-Fructose [extracellular space] <-> D-Fructose [periplasm]

112. D-fructose transport via PEP:Pyr PTS, periplasmatic
   D-Fructose [periplasm] + Phosphoenolpyruvate [cytosol] -> D-Fructose 1-phosphate [cytosol] + Pyruvate [cytosol]

113. Fumarate diffusion extracellular to periplasm
   Fumarate [extracellular space] <-> Fumarate [periplasm]

114. Fumarate transport via proton symport (2 H), periplasmatic
   Fumarate [periplasm] + 2 H+ [periplasm] -> Fumarate [cytosol] + 2 H+ [cytosol]

115. Fumarate transport via diffusion, periplasmatic
   Fumarate [cytosol] <-> Fumarate [periplasm]

116. D-Galactonate diffusion extracellular to periplasm
   D-Galactonate [extracellular space] <-> D-Galactonate [periplasm]

117. D-galactonate transport via proton symport, reversible, periplasmatic
   D-Galactonate [periplasm] + H+ [periplasm] <-> D-Galactonate [cytosol] + H+ [cytosol]

118. galactitol diffusion extracellular to periplasm
   galactitol [extracellular space] <-> galactitol [periplasm]

119. Galactitol transport via PEP:Pyr PTS, periplasmatic
   galactitol [periplasm] + Phosphoenolpyruvate [cytosol] -> Galactitol 1-phosphate [cytosol] + Pyruvate [cytosol]

120. D-Glucosamine diffusion extracellular to periplasm
   D-Glucosamine [extracellular space] <-> D-Glucosamine [periplasm]

121. D-glucosamine transport via PEP:Pyr PTS, periplasmatic
   D-Glucosamine [periplasm] + Phosphoenolpyruvate [cytosol] -> D-Glucosamine 6-phosphate [cytosol] + Pyruvate [cytosol]

122. glycolaldehyde diffusion extracellular to periplasm
   glycolaldehyde [extracellular space] <-> glycolaldehyde [periplasm]

123. Glycoaldehydye reversible transport, periplasmatic
   glycolaldehyde [periplasm] <-> glycolaldehyde [cytosol]

124. D-gluconate diffusion extracellular to periplasm
   D-gluconate [extracellular space] <-> D-gluconate [periplasm]

125. D-glucose diffusion extracellular to periplasm
   D-glucose [extracellular space] <-> D-glucose [periplasm]

126. D-glucose transport via PEP:Pyr PTS, periplasmatic
   D-glucose [periplasm] + Phosphoenolpyruvate [cytosol] -> D-Glucose 6-phosphate [cytosol] + Pyruvate [cytosol]

127. L-glutamate diffusion extracellular to periplasm
   L-glutamate [extracellular space] <-> L-glutamate [periplasm]

128. L-glutamate transport via ABC system, periplasmatic, EC 3.6.3.21
   ATP [cytosol] + L-glutamate [periplasm] + H2O [cytosol] -> ADP [cytosol] + L-glutamate [cytosol] + H+ [cytosol] + phosphate [cytosol]

129. L-glutamate transport via proton symport, reversible, periplasmatic
   L-glutamate [periplasm] + H+ [periplasm] <-> L-glutamate [cytosol] + H+ [cytosol]

130. Na+/glutamate symport (reversible), periplasmatic
   L-glutamate [periplasm] + Sodium [periplasm] <-> L-glutamate [cytosol] + Sodium [cytosol]

131. Glycyl-L-asparagine diffusion extracellular to periplasm
   Glycyl-L-asparagine [extracellular space] <-> Glycyl-L-asparagine [periplasm]

132. Glycyl-L-asparagine transport via ABC system, periplasmatic
   ATP [cytosol] + Glycyl-L-asparagine [periplasm] + H2O [cytosol] -> ADP [cytosol] + Glycyl-L-asparagine [cytosol] + H+ [cytosol] + phosphate [cytosol]

133. Glycyl-L-aspartate diffusion extracellular to periplasm
   Glycyl-L-aspartate [extracellular space] <-> Glycyl-L-aspartate [periplasm]

134. Glycyl-L-aspartate transport via ABC system, periplasmatic
   ATP [cytosol] + Glycyl-L-aspartate [periplasm] + H2O [cytosol] -> ADP [cytosol] + Glycyl-L-aspartate [cytosol] + H+ [cytosol] + phosphate [cytosol]

135. glycine betaine diffusion extracellular to periplasm
   glycine betaine [extracellular space] <-> glycine betaine [periplasm]

136. Glycine betaine transport via ABC system, periplasmatic
   ATP [cytosol] + glycine betaine [periplasm] + H2O [cytosol] -> ADP [cytosol] + glycine betaine [cytosol] + H+ [cytosol] + phosphate [cytosol]

137. Glycine betaine transport via proton symport, reversible, periplasmatic
   glycine betaine [periplasm] + H+ [periplasm] <-> glycine betaine [cytosol] + H+ [cytosol]

138. Gly-Cys diffusion extracellular to periplasm
   Gly-Cys [extracellular space] <-> Gly-Cys [periplasm]

139. Gly-Cys ABC transporter, periplasmatic
   ATP [cytosol] + Gly-Cys [periplasm] + H2O [cytosol] -> ADP [cytosol] + Gly-Cys [cytosol] + H+ [cytosol] + phosphate [cytosol]

140. Glycyl-L-glutamine diffusion extracellular to periplasm
   Glycyl-L-glutamine [extracellular space] <-> Glycyl-L-glutamine [periplasm]

141. Glycyl-L-glutamine transport via ABC system, periplasmatic
   ATP [cytosol] + Glycyl-L-glutamine [periplasm] + H2O [cytosol] -> ADP [cytosol] + Glycyl-L-glutamine [cytosol] + H+ [cytosol] + phosphate [cytosol]

142. Glycyl-L-glutamate diffusion extracellular to periplasm
   Glycyl-L-glutamate [extracellular space] <-> Glycyl-L-glutamate [periplasm]

143. Glycyl-L-glutamate transport via ABC system, periplasmatic
   ATP [cytosol] + Glycyl-L-glutamate [periplasm] + H2O [cytosol] -> ADP [cytosol] + Glycyl-L-glutamate [cytosol] + H+ [cytosol] + phosphate [cytosol]

144. Glycylleucine diffusion extracellular to periplasm
   Glycylleucine [extracellular space] <-> Glycylleucine [periplasm]

145. Transport of Glycylleucine by the Apical Pept1 Amino Acid Transporters, periplasmatic
   Glycylleucine [periplasm] + H+ [periplasm] -> Glycylleucine [cytosol] + H+ [cytosol]

146. Glycyl-L-methionine diffusion extracellular to periplasm
   Glycyl-L-methionine [extracellular space] <-> Glycyl-L-methionine [periplasm]

147. Glycyl-L-methionine transport via ABC system, periplasmatic
   ATP [cytosol] + Glycyl-L-methionine [periplasm] + H2O [cytosol] -> ADP [cytosol] + Glycyl-L-methionine [cytosol] + H+ [cytosol] + phosphate [cytosol]

148. Glycylphenylalanine diffusion extracellular to periplasm
   Glycylphenylalanine [extracellular space] <-> Glycylphenylalanine [periplasm]

149. Glycyl-L-phenylalanine transport via ABC system, periplasmatic
   ATP [cytosol] + Glycylphenylalanine [periplasm] + H2O [cytosol] -> ADP [cytosol] + Glycylphenylalanine [cytosol] + H+ [cytosol] + phosphate [cytosol]